Pathway: Metabolic pathways - Streptococcus sp. A12 (part 4 of 4)
KEGG pathway stra01100
Organism: Streptococcus sp. A12 (Prokaryotes > Bacteria > Bacilli > Streptococcus)
Derived from the reference map by orthology, which does not show that the pathway is active here.

Further reactions
- Tetrahydrobiopterin <=> 7,8-Dihydrobiopterin. Tetrahydrobiopterin + NADP+ <=> 7,8-Dihydrobiopterin + NADPH + H+ (R11765, EC 1.5.1.3). Catalysed by dihydrofolate reductase: ATM98_02710.
- N-Acetylneuraminate <=> N-Acetyl-D-mannosamine. N-Acetylneuraminate <=> N-Acetyl-D-mannosamine + Pyruvate (R01811, EC 4.1.3.3). Catalysed by N-acetylneuraminate lyase: ATM98_07350.
- Propanoate <=> Propanoyl phosphate. ATP + Propanoate <=> ADP + Propanoyl phosphate (R01353, EC 2.7.2.1). Catalysed by acetate kinase: ATM98_07980.
- D-Galactosamine 6-phosphate <=> D-Tagatose 6-phosphate. D-Galactosamine 6-phosphate + H2O <=> D-Tagatose 6-phosphate + Ammonia (R08365, EC 3.5.99.-). Catalysed by D-galactosamine 6-phosphate deaminase/isomerase: agaS (ATM98_07255).
- D-Tagatose 6-phosphate <=> D-Tagatose 1,6-bisphosphate. D-Tagatose 6-phosphate + ATP <=> D-Tagatose 1,6-bisphosphate + ADP (R03236, EC 2.7.1.11, 2.7.1.144). Catalysed by 6-phosphofructokinase 1: ATM98_01355; tagatose 6-phosphate kinase: ATM98_00910, ATM98_08440.
- D-Tagatose 1,6-bisphosphate <=> D-Glyceraldehyde 3-phosphate. D-Tagatose 1,6-bisphosphate <=> Glycerone phosphate + D-Glyceraldehyde 3-phosphate (R01069, EC 4.1.2.40). Catalysed by tagatose 1,6-diphosphate aldolase: ATM98_00915, ATM98_08445.
- D-Tagatose 6-phosphate <=> D-Tagatose 1,6-bisphosphate. CTP + D-Tagatose 6-phosphate <=> CDP + D-Tagatose 1,6-bisphosphate (R03237, EC 2.7.1.11). Catalysed by 6-phosphofructokinase 1: ATM98_01355.
- D-Tagatose 6-phosphate <=> D-Tagatose 1,6-bisphosphate. UTP + D-Tagatose 6-phosphate <=> UDP + D-Tagatose 1,6-bisphosphate (R03238, EC 2.7.1.11). Catalysed by 6-phosphofructokinase 1: ATM98_01355.
- D-Tagatose 6-phosphate <=> D-Tagatose 1,6-bisphosphate. ITP + D-Tagatose 6-phosphate <=> IDP + D-Tagatose 1,6-bisphosphate (R03239, EC 2.7.1.11). Catalysed by 6-phosphofructokinase 1: ATM98_01355.
- myo-Inositol 4-phosphate <=> myo-Inositol. myo-Inositol 4-phosphate + H2O <=> myo-Inositol + Orthophosphate (R01186, EC 3.1.3.25). Catalysed by myo-inositol-1(or 4)-monophosphatase: ATM98_01435.
- Glycerone <=> Glycerol. Glycerol + NAD+ <=> Glycerone + NADH + H+ (R01034, EC 1.1.1.6). Catalysed by glycerol dehydrogenase: ATM98_08265.
- Putrescine <=> N-Acetylputrescine. Acetyl-CoA + Putrescine <=> CoA + N-Acetylputrescine (R01154, EC 2.3.1.57). Catalysed by diamine N-acetyltransferase: ATM98_02550.
- 3,4-Dihydroxymandelaldehyde <=> 3,4-Dihydroxyphenylethyleneglycol. 3,4-Dihydroxyphenylethyleneglycol + NAD+ <=> 3,4-Dihydroxymandelaldehyde + NADH + H+ (R04880, EC 1.1.1.1). Catalysed by acetaldehyde dehydrogenase / alcohol dehydrogenase: ATM98_07295; alcohol dehydrogenase, propanol-preferring: adhP.
- 3'-Phosphoadenylyl sulfate <=> Adenylyl sulfate. 3'-Phosphoadenylyl sulfate + H2O <=> Adenylyl sulfate + Orthophosphate (R00508, EC 3.1.3.7). Catalysed by bifunctional oligoribonuclease and PAP phosphatase NrnA: ATM98_01960.
- UDP-L-arabinose <=> UDP-L-arabinofuranose (R09009, EC 5.4.99.9). Catalysed by UDP-galactopyranose mutase: ATM98_06445.
- Lactose <=> alpha-D-Glucose + D-Galactose. Lactose + H2O <=> alpha-D-Glucose + D-Galactose (R01678, EC 3.2.1.23). Catalysed by beta-galactosidase: ATM98_06370.
- Lactose <=> Lactose 6'-phosphate. Protein N(pi)-phospho-L-histidine + Lactose <=> Protein histidine + Lactose 6'-phosphate (R04393, EC 2.7.1.207). Catalysed by lactose PTS system EIIA component: ATM98_08455; lactose PTS system EIICB component: ATM98_08460.
- Lactose 6'-phosphate <=> D-Galactose 6-phosphate. Lactose 6'-phosphate + H2O <=> beta-D-Glucose + D-Galactose 6-phosphate (R03256, EC 3.2.1.85). Catalysed by 6-phospho-beta-galactosidase: ATM98_08465.
- D-Galactose 6-phosphate <=> D-Tagatose 6-phosphate (R03240, EC 5.3.1.26). Catalysed by galactose-6-phosphate isomerase: ATM98_00900, ATM98_00905, ATM98_08430, ATM98_08435.
- Raffinose <=> Melibiose. Raffinose + H2O <=> Melibiose + D-Fructose (R02410, EC 3.2.1.26). Catalysed by beta-fructofuranosidase: ATM98_05110.
- Stachyose <=> D-Gal alpha 1->6D-Gal alpha 1->6D-Glucose. Stachyose + H2O <=> D-Gal alpha 1->6D-Gal alpha 1->6D-Glucose + D-Fructose (R03635, EC 3.2.1.26). Catalysed by beta-fructofuranosidase: ATM98_05110.
- sn-Glycerol 3-phosphate <=> Glycerone phosphate. sn-Glycerol 3-phosphate + NAD+ <=> Glycerone phosphate + NADH + H+ (R00842, EC 1.1.1.94). Catalysed by glycerol-3-phosphate dehydrogenase (NAD(P)+): ATM98_06240.
- sn-Glycerol 3-phosphate <=> Glycerone phosphate. sn-Glycerol 3-phosphate + NADP+ <=> Glycerone phosphate + NADPH + H+ (R00844, EC 1.1.1.94). Catalysed by glycerol-3-phosphate dehydrogenase (NAD(P)+): ATM98_06240.
- sn-Glycerol 3-phosphate <=> Glycerone phosphate. sn-Glycerol 3-phosphate + Oxygen <=> Glycerone phosphate + Hydrogen peroxide (R00846, EC 1.1.3.21). Catalysed by alpha-glycerophosphate oxidase: ATM98_03045.
- sn-Glycerol 3-phosphate <=> Glycerol. ATP + Glycerol <=> ADP + sn-Glycerol 3-phosphate (R00847, EC 2.7.1.30). Catalysed by glycerol kinase: glpK (ATM98_03050).
- sn-Glycerol 3-phosphate <=> 1-Acyl-sn-glycerol 3-phosphate. Acyl phosphate + sn-Glycerol 3-phosphate <=> 1-Acyl-sn-glycerol 3-phosphate + Orthophosphate (R12241, EC 2.3.1.275). Catalysed by acyl phosphate:glycerol-3-phosphate acyltransferase: ATM98_02165.
- 1,2-Diacyl-sn-glycerol <=> Phosphatidate. ATP + 1,2-Diacyl-sn-glycerol <=> ADP + Phosphatidate (R02240, EC 2.7.1.107). Catalysed by diacylglycerol kinase (ATP): ATM98_03240.
- Diglucosyldiacylglycerol <=> Glycerophosphoglycoglycerolipid. Phosphatidylglycerol + Diglucosyldiacylglycerol <=> 1,2-Diacyl-sn-glycerol + Glycerophosphoglycoglycerolipid (R05081, EC 2.7.8.20). Catalysed by lipoteichoic acid synthase: ATM98_03230.
- 1,2-Diacyl-sn-glycerol <=> 1,2-Diacyl-3-alpha-D-glucosyl-sn-glycerol. UDP-glucose + 1,2-Diacyl-sn-glycerol <=> UDP + 1,2-Diacyl-3-alpha-D-glucosyl-sn-glycerol (R10850, EC 2.4.1.337). Catalysed by 1,2-diacylglycerol 3-alpha-glucosyltransferase: ATM98_04135.
- 1,2-Diacyl-3-alpha-D-glucosyl-sn-glycerol <=> alpha-Kojibiosyldiacylglycerol. UDP-glucose + 1,2-Diacyl-3-alpha-D-glucosyl-sn-glycerol <=> UDP + alpha-Kojibiosyldiacylglycerol (R05164, EC 2.4.1.208). Catalysed by 1,2-diacylglycerol-3-alpha-glucose alpha-1,2-glucosyltransferase: ATM98_04140.
- alpha-Kojibiosyldiacylglycerol <=> Glycerophosphoglycoglycerolipid. Phosphatidylglycerol + alpha-Kojibiosyldiacylglycerol <=> 1,2-Diacyl-sn-glycerol + Glycerophosphoglycoglycerolipid (R10849, EC 2.7.8.20). Catalysed by lipoteichoic acid synthase: ATM98_03230.
- N-Acetyl-D-glucosamine 6-phosphate <=> D-Glucosamine 6-phosphate. N-Acetyl-D-glucosamine 6-phosphate + H2O <=> D-Glucosamine 6-phosphate + Acetate (R02059, EC 3.5.1.25). Catalysed by N-acetylglucosamine-6-phosphate deacetylase: ATM98_08965.
- N-Acetyl-D-glucosamine 6-phosphate <=> N-Acetyl-D-mannosamine 6-phosphate (R02087, EC 5.1.3.9). Catalysed by N-acylglucosamine-6-phosphate 2-epimerase: ATM98_07320.
- Globotriaosylceramide <=> Globoside. H2O + Globoside <=> N-Acetyl-D-galactosamine + Globotriaosylceramide (R05963, EC 3.2.1.52). Catalysed by hexosaminidase: ATM98_07875, ATM98_08375.
- GM3 <=> GM2. GM2 + H2O <=> GM3 + N-Acetyl-D-galactosamine (R06004, EC 3.2.1.52). Catalysed by hexosaminidase: ATM98_07875, ATM98_08375.
- CDP-diacylglycerol <=> Phosphatidylglycerophosphate. CDP-diacylglycerol + sn-Glycerol 3-phosphate <=> CMP + Phosphatidylglycerophosphate (R01801, EC 2.7.8.5). Catalysed by CDP-diacylglycerol---glycerol-3-phosphate 3-phosphatidyltransferase: ATM98_06845.
- Phosphatidylglycerophosphate <=> Phosphatidylglycerol. Phosphatidylglycerophosphate + H2O <=> Phosphatidylglycerol + Orthophosphate (R02029, EC 3.1.3.27). Catalysed by phosphatidylglycerophosphatase: ATM98_04975.
- Cardiolipin <=> Phosphatidylglycerol. 2 Phosphatidylglycerol <=> Cardiolipin + Glycerol (R07390, EC 2.7.8.-). Catalysed by cardiolipin synthase A/B: ATM98_06515.
- D-Glucose 6-phosphate <=> D-Glucose. ATP + D-Glucose <=> ADP + D-Glucose 6-phosphate (R00299, EC 2.7.1.2). Catalysed by glucokinase: ATM98_02725.
- D-Glucose 6-phosphate <=> D-Fructose 6-phosphate (R00771, EC 5.3.1.9). Catalysed by glucose-6-phosphate isomerase: pgi.
- Lactosylceramide <=> Glucosylceramide. Lactosylceramide + H2O <=> Glucosylceramide + D-Galactose (R03355, EC 3.2.1.23). Catalysed by beta-galactosidase: ATM98_06370.
- Lactosylceramide sulfate <=> Gangliotriaosylceramide-II3 sulfate. Gangliotriaosylceramide-II3 sulfate + H2O <=> Lactosylceramide sulfate + N-Acetyl-D-galactosamine (R12963, EC 3.2.1.52). Catalysed by hexosaminidase: ATM98_07875, ATM98_08375.
- Cys-Gly <=> Glycine + L-Cysteine. Cys-Gly + H2O <=> L-Cysteine + Glycine (R00899, EC 3.4.11.2). Catalysed by aminopeptidase N: ATM98_01475.
- R-S-Cysteinylglycine <=> S-Substituted L-cysteine. R-S-Cysteinylglycine + H2O <=> S-Substituted L-cysteine + Glycine (R04951, EC 3.4.11.2). Catalysed by aminopeptidase N: ATM98_01475.
- Glutathione disulfide <=> Glutathione. 2 Glutathione + NADP+ <=> Glutathione disulfide + NADPH + H+ (R00115, EC 1.8.1.7). Catalysed by glutathione reductase (NADPH): ATM98_03995.
- Glutathione disulfide <=> Glutathione. Hydrogen peroxide + 2 Glutathione <=> Glutathione disulfide + 2 H2O (R00274, EC 1.11.1.9). Catalysed by glutathione peroxidase: ATM98_05825.
- L-Asparagine <=> L-Aspartate. ATP + L-Aspartate + Ammonia <=> AMP + Diphosphate + L-Asparagine (R00483, EC 6.3.1.1). Catalysed by aspartate--ammonia ligase: ATM98_07485.
- L-Asparagine <=> L-Aspartate. L-Asparagine + H2O <=> L-Aspartate + Ammonia (R00485, EC 3.5.1.1). Catalysed by L-asparaginase: ATM98_05040.
- ITP <=> IMP. ITP + H2O <=> IMP + Diphosphate (R00720, EC 3.6.1.66). Catalysed by XTP/dITP diphosphohydrolase: ATM98_04655.
- Ethanol <=> Acetaldehyde. Ethanol + NAD+ <=> Acetaldehyde + NADH + H+ (R00754, EC 1.1.1.1). Catalysed by acetaldehyde dehydrogenase / alcohol dehydrogenase: ATM98_07295; alcohol dehydrogenase, propanol-preferring: adhP.
- ADP-ribose <=> D-Ribose 5-phosphate. ADP-ribose + H2O <=> AMP + D-Ribose 5-phosphate (R01054, EC 3.6.1.13, 3.6.1.-). Catalysed by ADP-ribose diphosphatase: ATM98_00775.
- Butanal <=> Butanoyl-CoA. Butanal + CoA + NAD+ <=> Butanoyl-CoA + NADH + H+ (R01172, EC 1.2.1.10). Catalysed by acetaldehyde dehydrogenase / alcohol dehydrogenase: ATM98_07295.
- L-Asparagine <=> 2-Oxosuccinamate. L-Asparagine + 2-Oxo acid <=> 2-Oxosuccinamate + L-Amino acid (R01346, EC 2.6.1.14). Catalysed by asparagine---oxo-acid transaminase: ATM98_02990.
- Deoxycytidine <=> dCMP. dCMP + H2O <=> Deoxycytidine + Orthophosphate (R01664, EC 3.1.3.-). Catalysed by pyrimidine 5'-nucleotidase: ATM98_02815.
- (R)-S-Lactoylglutathione <=> (R)-Lactate. (R)-S-Lactoylglutathione + H2O <=> Glutathione + (R)-Lactate (R01736, EC 3.1.2.6). Catalysed by hydroxyacylglutathione hydrolase: ATM98_03880.
- O-Acetyl-L-homoserine <=> L-Homoserine. Acetyl-CoA + L-Homoserine <=> CoA + O-Acetyl-L-homoserine (R01776, EC 2.3.1.31). Catalysed by homoserine O-succinyltransferase/O-acetyltransferase: ATM98_01745.
- O-Acetyl-L-homoserine <=> L-Homocysteine. O-Acetyl-L-homoserine + Thiosulfate + Thioredoxin + H+ <=> L-Homocysteine + Sulfite + Thioredoxin disulfide + Acetate (R02026). Catalysed by cystathionine gamma-synthase: ATM98_04490.
- (S)-Lactaldehyde <=> Methylglyoxal. (S)-Lactaldehyde + NAD+ <=> Methylglyoxal + NADH + H+ (R10715, EC 1.1.1.6). Catalysed by glycerol dehydrogenase: ATM98_08265.
- Nicotinamide-beta-riboside <=> Nicotinamide. Nicotinamide-beta-riboside + Orthophosphate <=> Nicotinamide + alpha-D-Ribose 1-phosphate (R02294, EC 2.4.2.1). Catalysed by purine-nucleoside phosphorylase: ATM98_02035; purine-nucleoside phosphorylase: ATM98_02045.
- Nicotinamide D-ribonucleotide <=> NAD+. ATP + Nicotinamide D-ribonucleotide <=> Diphosphate + NAD+ (R00137, EC 2.7.7.1, 2.7.7.18). Catalysed by nicotinate-nucleotide adenylyltransferase: nadD; HTH-type transcriptional regulator, transcriptional repressor of NAD biosynthesis genes: ATM98_06335.
- Nicotinamide-beta-riboside <=> Nicotinamide D-ribonucleotide. ATP + Nicotinamide-beta-riboside <=> ADP + Nicotinamide D-ribonucleotide (R02324, EC 2.7.1.22). Catalysed by HTH-type transcriptional regulator, transcriptional repressor of NAD biosynthesis genes: ATM98_06335.
- Deoxycytidine <=> Deoxyuridine. Deoxycytidine + H2O <=> Deoxyuridine + Ammonia (R02485, EC 3.5.4.5). Catalysed by cytidine deaminase: ATM98_03555.
- Deoxyuridine <=> dUMP. ATP + Deoxyuridine <=> ADP + dUMP (R02099, EC 2.7.1.21). Catalysed by thymidine kinase: ATM98_02555.
- Deoxyuridine <=> dUMP. dUMP + H2O <=> Deoxyuridine + Orthophosphate (R02102, EC 3.1.3.-). Catalysed by pyrimidine 5'-nucleotidase: ATM98_02815.
- Deoxyuridine <=> Uracil. Deoxyuridine + Orthophosphate <=> Uracil + 2-Deoxy-D-ribose 1-phosphate (R02484, EC 2.4.2.2, 2.4.2.1). Catalysed by pyrimidine-nucleoside phosphorylase: deoA; purine-nucleoside phosphorylase: ATM98_02035; purine-nucleoside phosphorylase: ATM98_02045.
- (R)-S-Lactoylglutathione <=> Methylglyoxal. (R)-S-Lactoylglutathione <=> Glutathione + Methylglyoxal (R02530, EC 4.4.1.5). Catalysed by lactoylglutathione lyase: ATM98_01500.
- beta-D-Fructose 6-phosphate <=> alpha-D-Glucose 6-phosphate. alpha-D-Glucose 6-phosphate <=> beta-D-Fructose 6-phosphate (R02740, EC 5.3.1.9). Catalysed by glucose-6-phosphate isomerase: pgi.
- 2-Deoxy-D-ribose 1-phosphate <=> 2-Deoxy-D-ribose 5-phosphate (R02749, EC 5.4.2.7). Catalysed by phosphopentomutase: ATM98_02025.
- 2-Deoxy-D-ribose 5-phosphate <=> D-Glyceraldehyde 3-phosphate. 2-Deoxy-D-ribose 5-phosphate <=> D-Glyceraldehyde 3-phosphate + Acetaldehyde (R01066, EC 4.1.2.4). Catalysed by deoxyribose-phosphate aldolase: ATM98_03560.
- 3-Oxoacyl-[acyl-carrier protein] <=> (3R)-3-Hydroxyacyl-[acyl-carrier protein]. (3R)-3-Hydroxyacyl-[acyl-carrier protein] + NADP+ <=> 3-Oxoacyl-[acyl-carrier protein] + NADPH + H+ (R02767, EC 1.1.1.100). Catalysed by 3-oxoacyl-[acyl-carrier protein] reductase: fabG, ATM98_08810.
- (3R)-3-Hydroxyacyl-[acyl-carrier protein] <=> trans-2,3-Dehydroacyl-[acyl-carrier protein]. (3R)-3-Hydroxyacyl-[acyl-carrier protein] <=> trans-2,3-Dehydroacyl-[acyl-carrier protein] + H2O (R10208, EC 4.2.1.59). Catalysed by 3-hydroxyacyl-[acyl-carrier-protein] dehydratase: ATM98_08825.
- UDP-N-acetylmuramoyl-L-alanine <=> UDP-N-acetylmuramoyl-L-alanyl-D-glutamate. ATP + UDP-N-acetylmuramoyl-L-alanine + D-Glutamate <=> ADP + Orthophosphate + UDP-N-acetylmuramoyl-L-alanyl-D-glutamate (R02783, EC 6.3.2.9). Catalysed by UDP-N-acetylmuramoylalanine--D-glutamate ligase: murD (ATM98_00385).
- UDP-N-acetylmuramoyl-L-alanyl-D-glutamate <=> UDP-N-acetylmuramoyl-L-alanyl-gamma-D-glutamyl-L-lysine. ATP + UDP-N-acetylmuramoyl-L-alanyl-D-glutamate + L-Lysine <=> ADP + Orthophosphate + UDP-N-acetylmuramoyl-L-alanyl-gamma-D-glutamyl-L-lysine (R02786, EC 6.3.2.7). Catalysed by UDP-N-acetylmuramoyl-L-alanyl-D-glutamate-L-lysine ligase: ATM98_04500.
- UDP-N-acetylmuramoyl-L-alanyl-gamma-D-glutamyl-L-lysine <=> UDPMurNAc(oyl-L-Ala-D-gamma-Glu-L-Lys-D-Ala-D-Ala). ATP + UDP-N-acetylmuramoyl-L-alanyl-gamma-D-glutamyl-L-lysine + D-Alanyl-D-alanine <=> ADP + Orthophosphate + UDPMurNAc(oyl-L-Ala-D-gamma-Glu-L-Lys-D-Ala-D-Ala) (R04573, EC 6.3.2.10). Catalysed by UDP-N-acetylmuramoyl-tripeptide--D-alanyl-D-alanine ligase: ATM98_00825.
- UDPMurNAc(oyl-L-Ala-D-gamma-Glu-L-Lys-D-Ala-D-Ala) <=> MurAc(oyl-L-Ala-D-gamma-Glu-L-Lys-D-Ala-D-Ala)-diphospho-undecaprenol. UDPMurNAc(oyl-L-Ala-D-gamma-Glu-L-Lys-D-Ala-D-Ala) + di-trans,poly-cis-Undecaprenyl phosphate <=> UMP + MurAc(oyl-L-Ala-D-gamma-Glu-L-Lys-D-Ala-D-Ala)-diphospho-undecaprenol (R05629, EC 2.7.8.13). Catalysed by phospho-N-acetylmuramoyl-pentapeptide-transferase: ATM98_09025.
- MurAc(oyl-L-Ala-D-gamma-Glu-L-Lys-D-Ala-D-Ala)-diphospho-undecaprenol <=> Undecaprenyl-diphospho-N-acetylmuramoyl-(N-acetylglucosamine)-L-alanyl-gamma-D-glutamyl-L-lysyl-D-alanyl-D-alanine. MurAc(oyl-L-Ala-D-gamma-Glu-L-Lys-D-Ala-D-Ala)-diphospho-undecaprenol + UDP-N-acetyl-alpha-D-glucosamine <=> Undecaprenyl-diphospho-N-acetylmuramoyl-(N-acetylglucosamine)-L-alanyl-gamma-D-glutamyl-L-lysyl-D-alanyl-D-alanine + UDP (R05662, EC 2.4.1.227). Catalysed by UDP-N-acetylglucosamine--N-acetylmuramyl-(pentapeptide) pyrophosphoryl-undecaprenol N-acetylglucosamine transferase: ATM98_00390.
- Undecaprenyl-diphospho-N-acetylmuramoyl-(N-acetylglucosamine)-L-alanyl-gamma-D-glutamyl-L-lysyl-D-alanyl-D-alanine <=> Undecaprenyl-diphospho-N-acetylmuramoyl-(N-acetylglucosamine)-L-alanyl-D-isoglutaminyl-L-lysyl-D-alanyl-D-alanine. ATP + Undecaprenyl-diphospho-N-acetylmuramoyl-(N-acetylglucosamine)-L-alanyl-gamma-D-glutamyl-L-lysyl-D-alanyl-D-alanine + Ammonia <=> ADP + Orthophosphate + Undecaprenyl-diphospho-N-acetylmuramoyl-(N-acetylglucosamine)-L-alanyl-D-isoglutaminyl-L-lysyl-D-alanyl-D-alanine (R05030, EC 6.3.5.13). Catalysed by lipid II isoglutaminyl synthase (glutamine-hydrolysing): ATM98_01235; lipid II isoglutaminyl synthase (glutamine-hydrolysing): ATM98_01240.
- Undecaprenyl-diphospho-N-acetylmuramoyl-(N-acetylglucosamine)-L-alanyl-gamma-D-glutamyl-L-lysyl-D-alanyl-D-alanine <=> Undecaprenyl-diphospho-N-acetylmuramoyl-(N-acetylglucosamine)-L-alanyl-gamma-D-glutamyl-L-lysyl-(L-alanyl)-D-alanyl-D-alanine. L-Alanyl-tRNA + Undecaprenyl-diphospho-N-acetylmuramoyl-(N-acetylglucosamine)-L-alanyl-gamma-D-glutamyl-L-lysyl-D-alanyl-D-alanine <=> tRNA(Ala) + Undecaprenyl-diphospho-N-acetylmuramoyl-(N-acetylglucosamine)-L-alanyl-gamma-D-glutamyl-L-lysyl-(L-alanyl)-D-alanyl-D-alanine (R08779, EC 2.3.2.10). Catalysed by serine/alanine adding enzyme: ATM98_03930.
- Undecaprenyl-diphospho-N-acetylmuramoyl-(N-acetylglucosamine)-L-alanyl-gamma-D-glutamyl-L-lysyl-(L-alanyl)-D-alanyl-D-alanine <=> Undecaprenyl-diphospho-N-acetylmuramoyl-(N-acetylglucosamine)-L-alanyl-gamma-D-glutamyl-L-lysyl-(L-alanyl-L-alanyl)-D-alanyl-D-alanine. L-Alanyl-tRNA + Undecaprenyl-diphospho-N-acetylmuramoyl-(N-acetylglucosamine)-L-alanyl-gamma-D-glutamyl-L-lysyl-(L-alanyl)-D-alanyl-D-alanine <=> tRNA(Ala) + Undecaprenyl-diphospho-N-acetylmuramoyl-(N-acetylglucosamine)-L-alanyl-gamma-D-glutamyl-L-lysyl-(L-alanyl-L-alanyl)-D-alanyl-D-alanine (R08780, EC 2.3.2.-). Catalysed by alanine adding enzyme: ATM98_03935.
- XTP <=> Xanthosine 5'-phosphate. XTP + H2O <=> Xanthosine 5'-phosphate + Diphosphate (R02720, EC 3.6.1.66). Catalysed by XTP/dITP diphosphohydrolase: ATM98_04655.
- Pantetheine <=> Pantetheine 4'-phosphate. ATP + Pantetheine <=> ADP + Pantetheine 4'-phosphate (R02971, EC 2.7.1.33). Catalysed by type I pantothenate kinase: ATM98_03575.
- 3-Mercaptolactate <=> Mercaptopyruvate. 3-Mercaptolactate + NAD+ <=> Mercaptopyruvate + NADH + H+ (R03104, EC 1.1.1.27). Catalysed by L-lactate dehydrogenase: ATM98_02230.
- UDP-N-acetylmuramoyl-L-alanine <=> UDP-N-acetylmuramate. ATP + UDP-N-acetylmuramate + L-Alanine <=> ADP + Orthophosphate + UDP-N-acetylmuramoyl-L-alanine (R03193, EC 6.3.2.8). Catalysed by UDP-N-acetylmuramate--alanine ligase: ATM98_04720.
- O-Acetyl-L-homoserine <=> L-Cystathionine. O-Acetyl-L-homoserine + L-Cysteine <=> L-Cystathionine + Acetate (R03217, EC 2.5.1.48). Catalysed by cystathionine gamma-synthase: ATM98_04490.
- Carbamate <=> Carbamoyl phosphate. ATP + Carbamate <=> ADP + Carbamoyl phosphate (R01395, EC 2.7.2.2, 6.3.5.5). Catalysed by carbamate kinase: ATM98_00995; carbamoyl-phosphate synthase large subunit: ATM98_02855; carbamoyl-phosphate synthase small subunit: ATM98_02860.
- L-Selenocysteine <=> L-Alanine + Hydrogen selenide. L-Selenocysteine + Reduced acceptor <=> Hydrogen selenide + L-Alanine + Acceptor (R03599, EC 4.4.1.16). Catalysed by cysteine desulfurase / selenocysteine lyase: ATM98_08695.
- Phylloquinone <=> Phylloquinol. Phylloquinone + NADH + H+ <=> Phylloquinol + NAD+ (R03816, EC 1.6.5.2). Catalysed by NAD(P)H dehydrogenase (quinone): ATM98_02910.
- Glutaminyl-tRNA <=> L-Glutamyl-tRNA(Gln). Glutaminyl-tRNA + L-Glutamate + Orthophosphate + ADP <=> L-Glutamyl-tRNA(Gln) + L-Glutamine + ATP + H2O (R03905, EC 6.3.5.7). Catalysed by aspartyl-tRNA(Asn)/glutamyl-tRNA(Gln) amidotransferase subunit A: gatA (ATM98_05005); aspartyl-tRNA(Asn)/glutamyl-tRNA(Gln) amidotransferase subunit B: ATM98_05000; aspartyl-tRNA(Asn)/glutamyl-tRNA(Gln) amidotransferase subunit C: ATM98_05010.
- L-Glutamyl-tRNA(Gln) <=> L-Glutamate. ATP + L-Glutamate + tRNA(Gln) <=> AMP + Diphosphate + L-Glutamyl-tRNA(Gln) (R03651, EC 6.1.1.24). Catalysed by nondiscriminating glutamyl-tRNA synthetase: ATM98_06140.
- Globoside <=> alpha-D-Galactosyl-(1->4)-beta-D-galactosyl-(1->4)-beta-D-glucosyl-(1<->1)-ceramide. alpha-D-Galactosyl-(1->4)-beta-D-galactosyl-(1->4)-beta-D-glucosyl-(1<->1)-ceramide + N-Acetyl-D-galactosamine <=> Globoside + H2O (R04184, EC 3.2.1.52). Catalysed by hexosaminidase: ATM98_07875, ATM98_08375.
- N-Acetyl-D-galactosaminyl-(N-acetylneuraminyl)-D-galactosyl-D-glucosylceramide <=> GM3. N-Acetyl-D-galactosaminyl-(N-acetylneuraminyl)-D-galactosyl-D-glucosylceramide + H2O <=> GM3 + N-Acetyl-D-galactosamine (R04586, EC 3.2.1.52). Catalysed by hexosaminidase: ATM98_07875, ATM98_08375.
- L-Selenocysteine <=> L-Selenocystathionine. O-Phosphorylhomoserine + L-Selenocysteine <=> L-Selenocystathionine + Orthophosphate (R04944, EC 2.5.1.48). Catalysed by cystathionine gamma-synthase: ATM98_04490.
- L-Selenocystathionine <=> Selenohomocysteine. L-Selenocystathionine + H2O <=> Selenohomocysteine + Ammonia + Pyruvate (R04941, EC 4.4.1.13). Catalysed by cysteine-S-conjugate beta-lyase: ATM98_04485.
- Selenohomocysteine <=> L-Selenomethionine. Selenohomocysteine + 5-Methyltetrahydropteroyltri-L-glutamate <=> L-Selenomethionine + Tetrahydropteroyltri-L-glutamate (R09365, EC 2.1.1.14). Catalysed by 5-methyltetrahydropteroyltriglutamate--homocysteine methyltransferase: ATM98_05205.
- L-Selenomethionine <=> Selenomethionyl-tRNA(Met). ATP + L-Selenomethionine + tRNA(Met) <=> AMP + Diphosphate + Selenomethionyl-tRNA(Met) (R04773, EC 6.1.1.10). Catalysed by methionyl-tRNA synthetase: ATM98_00525.
- L-Selenocysteine <=> L-Selenocystathionine. O-Succinyl-L-homoserine + L-Selenocysteine <=> L-Selenocystathionine + Succinate (R04946, EC 2.5.1.48). Catalysed by cystathionine gamma-synthase: ATM98_04490.
- GA2 <=> Lactosylceramide. GA2 + H2O <=> Lactosylceramide + N-Acetyl-D-galactosamine (R03492, EC 3.2.1.52). Catalysed by hexosaminidase: ATM98_07875, ATM98_08375.
- trans-3-Chloroallyl aldehyde <=> trans-3-Chloro-2-propene-1-ol. trans-3-Chloro-2-propene-1-ol + NAD+ <=> trans-3-Chloroallyl aldehyde + NADH + H+ (R05233, EC 1.1.1.1). Catalysed by acetaldehyde dehydrogenase / alcohol dehydrogenase: ATM98_07295; alcohol dehydrogenase, propanol-preferring: adhP.
- cis-3-Chloroallyl aldehyde <=> cis-3-Chloro-2-propene-1-ol. cis-3-Chloro-2-propene-1-ol + NAD+ <=> cis-3-Chloroallyl aldehyde + NADH + H+ (R05234, EC 1.1.1.1). Catalysed by acetaldehyde dehydrogenase / alcohol dehydrogenase: ATM98_07295; alcohol dehydrogenase, propanol-preferring: adhP.
- 4-Chlorocatechol <=> 5-Chloro-2-hydroxymuconic semialdehyde. 4-Chlorocatechol + Oxygen <=> 5-Chloro-2-hydroxymuconic semialdehyde (R05406, EC 1.13.11.2). Catalysed by catechol 2,3-dioxygenase: ATM98_03690.
- (R)-Lipoate <=> Lipoyl-AMP. ATP + (R)-Lipoate <=> Diphosphate + Lipoyl-AMP (R07770, EC 6.3.1.20). Catalysed by lipoate---protein ligase: ATM98_02445.
- N-Acetyl-D-galactosamine <=> N-Acetyl-D-galactosamine 6-phosphate. N-Acetyl-D-galactosamine + Protein N(pi)-phospho-L-histidine <=> N-Acetyl-D-galactosamine 6-phosphate + Protein histidine (R08366, EC 2.7.1.-). Catalysed by N-acetylgalactosamine PTS system EIIA component: ATM98_08060.
- D-Galactosamine <=> D-Galactosamine 6-phosphate. D-Galactosamine + Protein N(pi)-phospho-L-histidine <=> D-Galactosamine 6-phosphate + Protein histidine (R08367, EC 2.7.1.-). Catalysed by N-acetylgalactosamine PTS system EIIA component: ATM98_08060.
- Maltose 6'-phosphate <=> Maltose. Maltose 6'-phosphate + H2O <=> Maltose + Orthophosphate (R10486, EC 3.1.3.90). Catalysed by maltose 6'-phosphate phosphatase: ATM98_04765.
- Propan-2-ol <=> Acetone. Propan-2-ol + NAD+ <=> Acetone + NADH + H+ (R10703, EC 1.1.1.-). Catalysed by alcohol dehydrogenase: ATM98_07300.
- Propane-1,2-diol <=> Hydroxyacetone. Propane-1,2-diol + NAD+ <=> Hydroxyacetone + NADH + H+ (R10717, EC 1.1.1.6). Catalysed by glycerol dehydrogenase: ATM98_08265.
- L-Allothreonine <=> L-2-Amino-3-oxobutanoic acid. L-Allothreonine + NADP+ <=> L-2-Amino-3-oxobutanoic acid + NADPH + H+ (R10851, EC 1.1.1.381). Catalysed by 3-hydroxy acid dehydrogenase / malonic semialdehyde reductase: ATM98_04825.
- (S)-2-Aminobutanoate <=> 2-Oxobutanoate. (S)-2-Aminobutanoate + 2-Oxoglutarate <=> 2-Oxobutanoate + L-Glutamate (R10991, EC 2.6.1.42). Catalysed by branched-chain amino acid aminotransferase: ATM98_02195.
- (R)-Lipoate <=> Enzyme N6-(lipoyl)lysine. ATP + (R)-Lipoate + [Lipoyl-carrier protein]-L-lysine <=> Protein N6-(lipoyl)lysine + AMP + Diphosphate (R11143, EC 6.3.1.20). Catalysed by lipoate---protein ligase: ATM98_02445.
- Isomaltose <=> D-Glucose. Isomaltose + H2O <=> alpha-D-Glucose + D-Glucose (R01718, EC 3.2.1.10). Catalysed by oligo-1,6-glucosidase: ATM98_05690.
- Acyl-[acyl-carrier protein] <=> Acyl phosphate. Acyl-[acyl-carrier protein] + Orthophosphate <=> Acyl phosphate + Acyl-carrier protein (R12240, EC 2.3.1.274). Catalysed by phosphate acyltransferase: ATM98_07150.
- (R)-Lipoate <=> Lipoylprotein. ATP + (R)-Lipoate + Glycine cleavage system H <=> Lipoylprotein + AMP + Diphosphate (R12433, EC 6.3.1.20). Catalysed by lipoate---protein ligase: ATM98_02445.
- Dihydrolipoate <=> Dihydrolipoyl-AMP. ATP + Dihydrolipoate <=> Dihydrolipoyl-AMP + Diphosphate (R12434). Catalysed by lipoate---protein ligase: ATM98_02445.
- Acyl-[acyl-carrier protein] + Malonyl-[acyl-carrier protein] <=> 3-Oxoacyl-[acyl-carrier protein] + CO2 + Acyl-carrier protein (R02768, EC 2.3.1.179). Catalysed by 3-oxoacyl-[acyl-carrier-protein] synthase II: ATM98_08815.

Other genes on the map
- ATM98_00810: penicillin-binding protein [K00687]
- ATM98_07365: hypothetical protein [K02107]
- ATM98_01155: ATP synthase subunit alpha [K02111; EC 7.1.2.2, 7.2.2.1]
- ATM98_01165: ATP synthase subunit beta [K02112; EC 7.1.2.2, 7.2.2.1]
- ATM98_01150: ATP synthase F0F1 subunit delta [K02113]
- ATM98_01170: ATP synthase F0F1 subunit epsilon [K02114]
- ATM98_01160: ATP synthase F0F1 subunit gamma [K02115]
- ATM98_07380: ATP synthase subunit E [K02121]
- ATM98_07390: ATP synthase subunit F [K02122]
- ATM98_07370: ATP synthase subunit I [K02123]
- ATM98_07375: ATP synthase subunit K [K02124]
- ATM98_01020: glucosamine-6-phosphate deaminase [K02564; EC 3.5.99.6]
- ATM98_07920: transglycosylase [K03693]
- ATM98_09075: penicillin-binding protein [K05366; EC 2.4.99.28, 3.4.16.4]
- ATM98_08715: D-alanyl-D-alanine carboxypeptidase [K07258; EC 3.4.16.4]
- ATM98_01945: D-alanyl-D-alanine carboxypeptidase [K07260; EC 3.4.17.14]
- ATM98_05345: D-alanyl-D-alanine carboxypeptidase [K07260; EC 3.4.17.14]
- ATM98_06415: penicillin-binding protein [K12555; EC 2.4.99.28, 3.4.16.4]
- ATM98_09020: penicillin-binding protein [K12556]

Modules complete in this genome
- Valine/isoleucine biosynthesis, pyruvate => valine / 2-oxobutanoate => isoleucine (M00019)
- Cysteine biosynthesis, serine => cysteine (M00021)
- Tryptophan biosynthesis, chorismate => tryptophan (M00023)
- C10-C20 isoprenoid biosynthesis, bacteria (M00364)
- De novo purine biosynthesis, PRPP + glutamine => IMP (M00048)
- C1-unit interconversion, prokaryotes (M00140)
- Glycolysis, core module involving three-carbon compounds (M00002)
- PRPP biosynthesis, ribose-5P => PRPP (M00005)
- Pentose phosphate pathway, oxidative phase, glucose-6P => ribulose-5P (M00006)
- Glycolysis (Embden-Meyerhof pathway), glucose => pyruvate (M00001)
- Proline biosynthesis, glutamate => proline (M00015)
- Methionine biosynthesis, aspartate => homoserine => methionine (M00017)
- Threonine biosynthesis, aspartate => homoserine => threonine (M00018)
- Coenzyme A biosynthesis, pantothenate => CoA (M00120)
- UDP-Glc biosynthesis, Glc => UDP-Glc (M00549)
- Galactose degradation, Leloir pathway, galactose => alpha-D-glucose-1P (M00632)
- UDP-Gal biosynthesis, Gal => UDP-Gal (M00554)
- Isoleucine biosynthesis, threonine => 2-oxobutanoate => isoleucine (M00570)
- F-type ATPase, prokaryotes and chloroplasts (M00157)
- V/A-type ATPase, prokaryotes (M00159)
- Phosphate acetyltransferase-acetate kinase pathway, acetyl-CoA => acetate (M00579)
- Leucine biosynthesis, 2-oxoisovalerate => 2-oxoisocaproate (M00432)
- Fatty acid biosynthesis, initiation (M00082)
- Fatty acid biosynthesis, elongation (M00083)
- Pyruvate oxidation, pyruvate => acetyl-CoA (M00307)
- Glycogen degradation, glycogen => glucose-6P (M00855)
- dTDP-L-Rha biosynthesis, Glc-1P => dTDP-L-Rha (M00793)
- Glycogen biosynthesis, glucose-1P => glycogen/starch (M00854)
- UDP-GlcNAc biosynthesis, prokaryotes, Fru-6P => UDP-GlcNAc (M00909)
- UDP-MurNAc biosynthesis, Fru-6P => UDP-MurNAc (M00995)
- UDP-Galf biosynthesis, UDP-Glc => UDP-Galf (M01004)

Related pathways
- Glycolysis / Gluconeogenesis; Citrate cycle (TCA cycle); Pentose phosphate pathway; Pentose and glucuronate interconversions; Fructose and mannose metabolism; Galactose metabolism; Fatty acid biosynthesis; Ubiquinone and other terpenoid-quinone biosynthesis; Oxidative phosphorylation; Arginine biosynthesis; Purine metabolism; Pyrimidine metabolism; Alanine, aspartate and glutamate metabolism; Glycine, serine and threonine metabolism; Monobactam biosynthesis; Cysteine and methionine metabolism; Valine, leucine and isoleucine degradation; Valine, leucine and isoleucine biosynthesis; Lysine biosynthesis; Penicillin and cephalosporin biosynthesis; Arginine and proline metabolism; Carbapenem biosynthesis; Benzoate degradation; Phenylalanine, tyrosine and tryptophan biosynthesis; Taurine and hypotaurine metabolism; Selenocompound metabolism; Cyanoamino acid metabolism; D-Amino acid metabolism; Glutathione metabolism; Starch and sucrose metabolism; Other glycan degradation; Amino sugar and nucleotide sugar metabolism; Streptomycin biosynthesis; Polyketide sugar unit biosynthesis; Acarbose and validamycin biosynthesis; O-Antigen nucleotide sugar biosynthesis; O-Antigen repeat unit biosynthesis; Exopolysaccharide biosynthesis; Peptidoglycan biosynthesis; Teichoic acid biosynthesis; Glycerolipid metabolism; Inositol phosphate metabolism; Glycerophospholipid metabolism; Sphingolipid metabolism; Pyruvate metabolism; Xylene degradation; Chloroalkane and chloroalkene degradation; Naphthalene degradation; Glyoxylate and dicarboxylate metabolism; Propanoate metabolism; Butanoate metabolism; C5-Branched dibasic acid metabolism; One carbon pool by folate; Methane metabolism; Carbon fixation by Calvin cycle; Other carbon fixation pathways; Thiamine metabolism; Riboflavin metabolism; Vitamin B6 metabolism; Nicotinate and nicotinamide metabolism; Pantothenate and CoA biosynthesis; Biotin metabolism; Lipoic acid metabolism; Folate biosynthesis; Porphyrin metabolism; Terpenoid backbone biosynthesis; Nitrogen metabolism; Sulfur metabolism
